Cofactor and Prosthetic Group Biosynthesis in an organism or community that the file does not name
Subsystem of YH_bin_32_pep (JianfengLiu1/Biohydrogen_GEMs_iMeta), a genome-scale metabolic model of an organism or community that the file does not name. It holds 78 reactions and 61 genes.
The model file names no subsystems; reactions are grouped by the subsystem or pathway that their identifiers have in BiGG, VMH, KEGG or MetaCyc, so a group may be only a fragment of its pathway.

1. 4-amino-4-deoxychorismate synthase (ADCS), EC 2.6.1.85
   Chorismate + L-Glutamine => 4-amino-4-deoxychorismate + L-Glutamate  (cytosol)
   Genes: YH_bin_32_GM001612

2. 4-aminobenzoate synthase (ADCL), EC 4.1.3.38
   4-amino-4-deoxychorismate => 4-Aminobenzoate + H+ + Pyruvate  (cytosol)
   Genes: YH_bin_32_GM000196

3. Dihydropteroate synthase (DHPS2), EC 2.5.1.15
   4-Aminobenzoate + 6-hydroxymethyl-dihydropterin pyrophosphate => Dihydropteroate + Diphosphate  (cytosol)
   Genes: YH_bin_32_GM001451

4. Dihydrofolate synthase (DHFS), EC 6.3.2.12, 6.3.2.17
   ATP + Dihydropteroate + L-Glutamate => ADP + 7,8-Dihydrofolate + H+ + Phosphate  (cytosol)
   Genes: YH_bin_32_GM001307

5. Dihydrofolate reductase (DHFR), EC 1.5.1.3
   7,8-Dihydrofolate + H+ + NADPH <=> NADP+ + 5,6,7,8-Tetrahydrofolate  (cytosol)
   Genes: YH_bin_32_GM001994

6. 1-deoxy-D-xylulose 5-phosphate synthase (DXPS), EC 2.2.1.7
   Glyceraldehyde 3-phosphate + H+ + Pyruvate => CO2 + 1-deoxy-D-xylulose 5-phosphate  (cytosol)
   Genes: YH_bin_32_GM001644

7. 1-deoxy-D-xylulose reductoisomerase (DXPRIi), EC 1.1.1.267
   1-deoxy-D-xylulose 5-phosphate + H+ + NADPH => 2-C-methyl-D-erythritol 4-phosphate + NADP+  (cytosol)
   Genes: YH_bin_32_GM001405

8. 2-C-methyl-D-erythritol 4-phosphate cytidylyltransferase (MEPCT), EC 2.7.7.60
   2-C-methyl-D-erythritol 4-phosphate + CTP + H+ => 4-(cytidine 5'-diphospho)-2-C-methyl-D-erythritol + Diphosphate  (cytosol)
   Genes: YH_bin_32_GM000778

9. 4-(cytidine 5'-diphospho)-2-C-methyl-D-erythritol kinase (CDPMEK), EC 2.7.1.148
   4-(cytidine 5'-diphospho)-2-C-methyl-D-erythritol + ATP => 2-phospho-4-(cytidine 5'-diphospho)-2-C-methyl-D-erythritol + ADP + H+  (cytosol)
   Genes: YH_bin_32_GM001478

10. 2-C-methyl-D-erythritol 2,4-cyclodiphosphate synthase (MECDPS), EC 4.6.1.12
   2-phospho-4-(cytidine 5'-diphospho)-2-C-methyl-D-erythritol => 2-C-methyl-D-erythritol 2,4-cyclodiphosphate + CMP  (cytosol)
   Genes: YH_bin_32_GM000779

11. 2C-methyl-D-erythritol 2,4 cyclodiphosphate dehydratase (MECDPDH2)
   2-C-methyl-D-erythritol 2,4-cyclodiphosphate + NADH => 1-hydroxy-2-methyl-2-(E)-butenyl 4-diphosphate + H2O + NAD+  (cytosol)
   Genes: YH_bin_32_GM001407

12. 1-hydroxy-2-methyl-2-(E)-butenyl 4-diphosphate reductase (dmpp) (DMPPS), EC 1.17.1.2
   1-hydroxy-2-methyl-2-(E)-butenyl 4-diphosphate + H+ + NADH => Dimethylallyl diphosphate + H2O + NAD+  (cytosol)
   Genes: YH_bin_32_GM001285

13. Dimethylallyltranstransferase (DMATT), EC 2.5.1.1
   Dimethylallyl diphosphate + Isopentenyl diphosphate => Geranyl diphosphate + Diphosphate  (cytosol)
   Genes: YH_bin_32_GM000221 or YH_bin_32_GM001652

14. Geranyltranstransferase (GRTT), EC 2.5.1.10
   Geranyl diphosphate + Isopentenyl diphosphate => Farnesyl diphosphate + Diphosphate  (cytosol)
   Genes: YH_bin_32_GM000221 or YH_bin_32_GM001652

15. Octaprenyl pyrophosphate synthase (OCTDPS), EC 2.5.1.90
   Farnesyl diphosphate + 5 Isopentenyl diphosphate => All-trans-Octaprenyl diphosphate + 5 Diphosphate  (cytosol)
   Genes: YH_bin_32_GM000221

16. 1,4-dihydroxy-2-naphthoate octaprenyltransferase (DHNAOT4), EC 2.5.1.74
   1,4-Dihydroxy-2-naphthoate + H+ + All-trans-Octaprenyl diphosphate => 2-Demethylmenaquinol 8 + CO2 + Diphosphate  (cytosol)
   Genes: YH_bin_32_GM002406

17. Undecaprenyl diphosphate synthase (UDCPDPS), EC 2.5.1.31
   Farnesyl diphosphate + 8 Isopentenyl diphosphate + H+ => 8 Diphosphate + Undecaprenyl diphosphate  (cytosol)
   Genes: YH_bin_32_GM001402

18. Isopentenyl-diphosphate D-isomerase (IPDDI), EC 5.3.3.2
   Isopentenyl diphosphate <=> Dimethylallyl diphosphate  (cytosol)
   Genes: YH_bin_32_GM001282

19. 1-hydroxy-2-methyl-2-(E)-butenyl 4-diphosphate reductase (ipdp) (IPDPS), EC 1.17.1.2
   1-hydroxy-2-methyl-2-(E)-butenyl 4-diphosphate + H+ + NADH => H2O + Isopentenyl diphosphate + NAD+  (cytosol)
   Genes: YH_bin_32_GM001285

20. Glutamyl-tRNA synthetase (GLUTRS), EC 6.1.1.17, 6.1.1.24
   ATP + L-Glutamate + TRNA (Glu) => AMP + L-Glutamyl-tRNA(Glu) + Diphosphate  (cytosol)
   Genes: YH_bin_32_GM000576 or YH_bin_32_GM000781

21. Glutamyl-tRNA reductase (GLUTRR), EC 1.2.1.70
   L-Glutamyl-tRNA(Glu) + H+ + NADPH => L-Glutamate 1-semialdehyde + NADP+ + TRNA (Glu)  (cytosol)
   Genes: YH_bin_32_GM002401

22. Glutamate-1-semialdehyde aminotransferase (G1SAT), EC 5.4.3.8
   L-Glutamate 1-semialdehyde <=> 5-Amino-4-oxopentanoate  (cytosol)
   Genes: YH_bin_32_GM002394

23. Porphobilinogen synthase (PPBNGS), EC 4.2.1.24
   2 5-Amino-4-oxopentanoate => 2 H2O + H+ + Porphobilinogen  (cytosol)
   Genes: YH_bin_32_GM002398

24. Hydroxymethylbilane synthase (HMBS), EC 2.5.1.61, 4.3.1.8
   H2O + 4 Porphobilinogen => Hydroxymethylbilane + 4 Ammonium  (cytosol)
   Genes: YH_bin_32_GM002400

25. Uroporphyrinogen-III synthase (UPP3S), EC 4.2.1.75
   Hydroxymethylbilane => H2O + Uroporphyrinogen III  (cytosol)
   Genes: YH_bin_32_GM002399

26. Uroporphyrinogen methyltransferase (UPP3MT), EC 2.1.1.107
   2 S-Adenosyl-L-methionine + Uroporphyrinogen III => 2 S-Adenosyl-L-homocysteine + Dihydrosirohydrochlorin + H+  (cytosol)
   Genes: YH_bin_32_GM002399 or YH_bin_32_GM002402

27. Sirohydrochlorin dehydrogenase (NAD) (SHCHD2), EC 1.3.1.76
   Dihydrosirohydrochlorin + NAD+ => H+ + NADH + Sirohydrochlorin  (cytosol)
   Genes: YH_bin_32_GM002402

28. Sirohydrochlorin ferrochelatase (SHCHF), EC 4.99.1.4
   Fe2+ + Sirohydrochlorin => 3 H+ + Siroheme  (cytosol)
   Genes: YH_bin_32_GM002402

29. Pyridoxal 5-phosphate synthase (PYDXS), EC 4.3.3.6
   Glyceraldehyde 3-phosphate + L-Glutamine + D-Ribulose 5-phosphate <=> L-Glutamate + 3 H2O + H+ + Phosphate + Pyridoxal 5'-phosphate  (cytosol)
   Genes: YH_bin_32_GM001106 or (YH_bin_32_GM001105 and YH_bin_32_GM001106)

30. Adenosyl cobinamide kinase (ADOCBIK), EC 2.7.1.156
   Adenosyl cobinamide + ATP => Adenosyl cobinamide phosphate + ADP + H+  (cytosol)
   Genes: YH_bin_32_GM001524

31. Aspartate 1-decarboxylase (ASP1DC), EC 4.1.1.11, 4.1.1.15
   L-Aspartate + H+ => Beta-Alanine + CO2  (cytosol)
   Genes: YH_bin_32_GM001445

32. Pantothenate synthase (PANTS), EC 6.3.2.1
   Beta-Alanine + ATP + (R)-Pantoate => AMP + H+ + (R)-Pantothenate + Diphosphate  (cytosol)
   Genes: YH_bin_32_GM001446

33. Pantothenate kinase (PNTK), EC 2.7.1.33
   ATP + (R)-Pantothenate => D-4'-Phosphopantothenate + ADP + H+  (cytosol)
   Genes: YH_bin_32_GM001442

34. Phosphopantothenate-cysteine ligase (PPNCL2), EC 6.3.2.5
   D-4'-Phosphopantothenate + CTP + L-Cysteine => N-((R)-4-Phosphopantothenoyl)-L-cysteine + CMP + H+ + Diphosphate  (cytosol)
   Genes: YH_bin_32_GM001734

35. Phosphopantothenoylcysteine decarboxylase (PPCDC), EC 4.1.1.36
   N-((R)-4-Phosphopantothenoyl)-L-cysteine + H+ => CO2 + Pantetheine 4'-phosphate  (cytosol)
   Genes: YH_bin_32_GM001734

36. Pantetheine-phosphate adenylyltransferase (PTPATi), EC 2.7.7.3
   ATP + H+ + Pantetheine 4'-phosphate => Dephospho-CoA + Diphosphate  (cytosol)
   Genes: YH_bin_32_GM002390

37. Dephospho-CoA kinase (DPCOAK), EC 2.7.1.24
   ATP + Dephospho-CoA => ADP + CoA + H+  (cytosol)
   Genes: YH_bin_32_GM001951

38. 3,4-Dihydroxy-2-butanone-4-phosphate synthase (DB4PS), EC 4.1.99.12
   D-Ribulose 5-phosphate => 3,4-dihydroxy-2-butanone 4-phosphate + Formate  (cytosol)
   Genes: YH_bin_32_GM000055

39. Riboflavin synthase (RBFSa), EC 2.5.1.78, 2.5.1.9
   4-(1-D-Ribitylamino)-5-aminouracil + 3,4-dihydroxy-2-butanone 4-phosphate => 6,7-Dimethyl-8-(1-D-ribityl)lumazine + 2 H2O + Phosphate  (cytosol)
   Genes: YH_bin_32_GM000054 or YH_bin_32_GM000056 or (YH_bin_32_GM000054 and YH_bin_32_GM000056)

40. Riboflavin synthase (RBFSb), EC 2.5.1.9
   2 6,7-Dimethyl-8-(1-D-ribityl)lumazine => 4-(1-D-Ribitylamino)-5-aminouracil + Riboflavin C17H20N4O6  (cytosol)
   Genes: YH_bin_32_GM000056 or (YH_bin_32_GM000054 and YH_bin_32_GM000056)

41. Riboflavin kinase (RBFK), EC 2.7.1.26
   ATP + Riboflavin C17H20N4O6 => ADP + FMN C17H19N4O9P + H+  (cytosol)
   Genes: YH_bin_32_GM001420

42. FMN adenylyltransferase (FMNAT), EC 2.7.7.2
   ATP + FMN C17H19N4O9P + H+ => FAD + Diphosphate  (cytosol)
   Genes: YH_bin_32_GM001420

43. FMN reductase (FMNRx2), EC 1.5.1.-, 1.5.1.38, 1.5.1.39
   FMN C17H19N4O9P + H+ + NADPH => Reduced FMN + NADP+  (cytosol)
   Genes: YH_bin_32_GM002058

44. Dihydroneopterin aldolase reversible (DHNPA2r), EC 4.1.2.25
   Dihydroneopterin <=> 6-hydroxymethyl dihydropterin + Glycolaldehyde  (cytosol)
   Genes: YH_bin_32_GM000920 or YH_bin_32_GM001450

45. 6-hydroxymethyl-dihydropterin pyrophosphokinase (HPPK2), EC 2.7.6.3
   6-hydroxymethyl dihydropterin + ATP => 6-hydroxymethyl-dihydropterin pyrophosphate + AMP + H+  (cytosol)
   Genes: YH_bin_32_GM001449

46. GDP diphosphokinase (GDPDPK), EC 2.7.6.5
   ATP + GDP => AMP + H+ + Guanosine 3',5'-bis(diphosphate)  (cytosol)
   Genes: YH_bin_32_GM002351

47. Guanosine-3',5'-bis(diphosphate) 3'-diphosphatase (PPGPPDP), EC 3.1.7.2
   H2O + Guanosine 3',5'-bis(diphosphate) => GDP + Diphosphate  (cytosol)
   Genes: YH_bin_32_GM001464 or YH_bin_32_GM002351

48. Glutathione oxidoreductase (GTHOr), EC 1.8.1.7
   Oxidized glutathione + H+ + NADPH <=> 2 Reduced glutathione + NADP+  (cytosol)

49. GTP cyclohydrolase I (GTPCI), EC 3.5.4.16
   GTP + H2O => 2-Amino-4-hydroxy-6-(erythro-1,2,3-trihydroxypropyl)dihydropteridine triphosphate + Formate + H+  (cytosol)
   Genes: YH_bin_32_GM002419

50. GTP cyclohydrolase II (25drapp) (GTPCII2), EC 3.5.4.25
   GTP + 3 H2O => 2,5-Diamino-6-(ribosylamino)-4-(3H)-pyrimidinone 5'-phosphate + Formate + 2 H+ + Diphosphate  (cytosol)
   Genes: YH_bin_32_GM000055

51. Diaminohydroxyphosphoribosylaminopryrimidine deaminase (25drapp) (DHPPDA2), EC 3.5.4.26
   2,5-Diamino-6-(ribosylamino)-4-(3H)-pyrimidinone 5'-phosphate + H2O + H+ => 5-Amino-6-(5'-phosphoribosylamino)uracil + Ammonium  (cytosol)
   Genes: YH_bin_32_GM000053

52. 5-amino-6-(5-phosphoribosylamino)uracil reductase (APRAUR), EC 1.1.1.193
   5-Amino-6-(5'-phosphoribosylamino)uracil + H+ + NADPH => 5-Amino-6-(5'-phosphoribitylamino)uracil + NADP+  (cytosol)
   Genes: YH_bin_32_GM000053

53. Pyrimidine phosphatase (PMDPHT), EC 3.1.3.-, 3.1.3.104
   5-Amino-6-(5'-phosphoribitylamino)uracil + H2O => 4-(1-D-Ribitylamino)-5-aminouracil + Phosphate  (cytosol)
   Genes: YH_bin_32_GM000056

54. GTP diphosphokinase (GTPDPK), EC 2.7.6.5
   ATP + GTP => AMP + Guanosine 3'-diphosphate 5'-triphosphate + H+  (cytosol)
   Genes: YH_bin_32_GM002351

55. Guanosine 3'-diphosphate 5'-triphosphate 3'-diphosphatase (GDPTPDP), EC 3.1.7.2
   Guanosine 3'-diphosphate 5'-triphosphate + H2O => GTP + Diphosphate  (cytosol)
   Genes: YH_bin_32_GM001464

56. Lipoyl-adenylate protein ligase (LIPAMPL)
   Lipoyl-AMP => AMP + Lipoate (protein bound)  (cytosol)
   Genes: YH_bin_32_GM002082

57. L threonine kinase (LTHRK), EC 2.7.1.177
   ATP + L-Threonine => ADP + H+ + L-Threonine O-3-phosphate  (cytosol)
   Genes: YH_bin_32_GM001724

58. 3-methyl-2-oxobutanoate hydroxymethyltransferase (MOHMT), EC 2.1.2.11
   3-Methyl-2-oxobutanoate + H2O + 5,10-Methylenetetrahydrofolate => 2-Dehydropantoate + 5,6,7,8-Tetrahydrofolate  (cytosol)
   Genes: YH_bin_32_GM001447

59. 2-dehydropantoate 2-reductase (DPR), EC 1.1.1.169
   2-Dehydropantoate + H+ + NADPH => NADP+ + (R)-Pantoate  (cytosol)
   Genes: YH_bin_32_GM001448 or YH_bin_32_GM002250

60. NAD diphosphatase (NADDP), EC 3.6.1.22, 3.6.1.9
   H2O + NAD+ => AMP + 2 H+ + NMN  (cytosol)
   Genes: YH_bin_32_GM000150

61. Nicotinamide-nucleotide adenylyltransferase (NMNAT), EC 2.7.7.1, 2.7.7.18
   ATP + H+ + NMN => NAD+ + Diphosphate  (cytosol)
   Genes: YH_bin_32_GM001815

62. Nicotinamide-nucleotide amidase (NMNDA), EC 3.5.1.42
   H2O + NMN => Ammonium + Nicotinate D-ribonucleotide  (cytosol)
   Genes: YH_bin_32_GM001757

63. NAD kinase (NADK), EC 2.7.1.23
   ATP + NAD+ => ADP + H+ + NADP+  (cytosol)
   Genes: YH_bin_32_GM001642

64. NAD synthase (nh3) (NADS1), EC 6.3.1.5, 6.3.5.1
   ATP + Deamino-NAD+ + Ammonium => AMP + H+ + NAD+ + Diphosphate  (cytosol)
   Genes: YH_bin_32_GM001689

65. Naphthoate synthase (NPHS), EC 4.1.3.36
   O-Succinylbenzoyl-CoA => CoA + 1,4-Dihydroxy-2-naphthoate  (cytosol)
   Genes: YH_bin_32_GM000582

66. PDBL_3
   Dihydroxyacetone phosphate + L-Glutamine + D-Ribulose 5-phosphate => L-Glutamate + 3 H2O + H+ + Phosphate + Pyridoxal 5'-phosphate  (cytosol)
   Genes: YH_bin_32_GM001105 and YH_bin_32_GM001106

67. PDBL_4
   Dihydroxyacetone phosphate + L-Glutamine + Alpha-D-Ribose 5-phosphate => L-Glutamate + 3 H2O + H+ + Phosphate + Pyridoxal 5'-phosphate  (cytosol)
   Genes: YH_bin_32_GM001105 and YH_bin_32_GM001106

68. Quinolinate synthase (QULNS), EC 2.5.1.72
   Dihydroxyacetone phosphate + Iminoaspartate => 2 H2O + Phosphate + Quinolinate  (cytosol)
   Genes: YH_bin_32_GM002189

69. Nicotinate-nucleotide diphosphorylase (carboxylating) (NNDPR), EC 2.4.2.19
   2 H+ + 5-Phospho-alpha-D-ribose 1-diphosphate + Quinolinate => CO2 + Nicotinate D-ribonucleotide + Diphosphate  (cytosol)
   Genes: YH_bin_32_GM000686 or YH_bin_32_GM001443

70. Phosphomethylpyrimidine kinase (PMPK), EC 2.7.4.7
   4-Amino-2-methyl-5-phosphomethylpyrimidine + ATP => 2-Methyl-4-amino-5-hydroxymethylpyrimidine diphosphate + ADP  (cytosol)

71. Thiamine-phosphate diphosphorylase (TMPPP), EC 2.5.1.3
   2-Methyl-4-amino-5-hydroxymethylpyrimidine diphosphate + 4-Methyl-5-(2-phosphoethyl)-thiazole + H+ <=> Diphosphate + Thiamin monophosphate  (cytosol)

72. Thiamine-phosphate kinase (TMPK), EC 2.7.4.16
   ATP + Thiamin monophosphate => ADP + Thiamine diphosphate  (cytosol)

73. Chorismate pyruvate lyase (CHRPL), EC 4.1.3.40
   Chorismate => 4-Hydroxybenzoate + Pyruvate  (cytosol)

74. Pyridoxine 5'-phosphate oxidase (anaerboic (PDX5PO2)
   NAD+ + Pyridoxine 5'-phosphate => H+ + NADH + Pyridoxal 5'-phosphate  (cytosol)

75. Isochorismate synthase (ICHORS), EC 5.4.4.2
   Chorismate <=> Isochorismate  (cytosol)

76. O-succinylbenzoate-CoA synthase (SUCBZS), EC 4.2.1.113
   2-Succinyl-6-hydroxy-2,4-cyclohexadiene-1-carboxylate => H2O + O-Succinylbenzoate  (cytosol)

77. 4-Hydroxy-L-threonine kinase (4HTHRK), EC 2.7.1
   4-Hydroxy-L-threonine + ATP => ADP + H+ + O-Phospho-4-hydroxy-L-threonine  (cytosol)

78. 4-Hydroxy-L-threonine synthase (4HTHRS), EC 4.2.3.1
   H2O + O-Phospho-4-hydroxy-L-threonine => 4-Hydroxy-L-threonine + Phosphate  (cytosol)
   Genes: YH_bin_32_GM001261